Cardiolipin Biosynthesis CL(18:0/18:2(9Z,12Z)/18:2(9Z,12Z)/22:1(13Z)) (SMP0099216, PW100239)

Organism: Drosophila melanogaster
Category: Metabolic

Description:
Cardiolipin (CL) is an important component of the inner mitochondrial membrane where it constitutes about 20% of the total lipid composition. It is essential for the optimal function of numerous enzymes that are involved in mitochondrial energy metabolism (Wikipedia). Cardiolipin biosynthesis occurs mainly in the mitochondria, but there also exists an alternative synthesis route for CDP-diacylglycerol that takes place in the endoplasmic reticulum. This second route may supplement this pathway. All membrane-localized enzymes are coloured dark green in the image. First, dihydroxyacetone phosphate (or glycerone phosphate) from glycolysis is used by the cytosolic enzyme glycerol-3-phosphate dehydrogenase [NAD(+)] to synthesize sn-glycerol 3-phosphate. Second, the mitochondrial outer membrane enzyme glycerol-3-phosphate acyltransferase esterifies an acyl-group to the sn-1 position of sn-glycerol 3-phosphate to form 1-acyl-sn-glycerol 3-phosphate (lysophosphatidic acid or LPA). Third, the enzyme 1-acyl-sn-glycerol-3-phosphate acyltransferase converts LPA into phosphatidic acid (PA or 1,2-diacyl-sn-glycerol 3-phosphate) by esterifying an acyl-group to the sn-2 position of the glycerol backbone. PA is then transferred to the inner mitochondrial membrane to continue cardiolipin synthesis. Fourth, magnesium-dependent phosphatidate cytidylyltransferase catalyzes the conversion of PA into CDP-diacylglycerol. Fifth, CDP-diacylglycerol--glycerol-3-phosphate 3-phosphatidyltransferase synthesizes phosphatidylglycerophosphate (PGP). Sixth, phosphatidylglycerophosphatase and protein-tyrosine phosphatase dephosphorylates PGP to form phosphatidylglycerol (PG). Last, cardiolipin synthase catalyzes the synthesis of cardiolipin by transferring a phosphatidyl group from a second CDP-diacylglycerol to PG. It requires a divalent metal cation cofactor.

Proteins:
Phosphatidate cytidylyltransferase (CdsA-RA, B6IDT4); BcDNA.GH07066 (mino, Q9Y137); 1-acyl-sn-glycerol-3-phosphate acyltransferase (Agpat1, Q9VYJ4); Glycerol-3-phosphate dehydrogenase [NAD(+)], cytoplasmic (Gpdh, Q9VML0); CDP-diacylglycerol--glycerol-3-phosphate 3-phosphatidyltransferase (PL D, Q9VE36); Phosphatidylglycerophosphatase and protein-tyrosine phosphatase 1 (PTPMT1, Q9VCI6); Probable cardiolipin synthase (CMP-forming) (CLS, Q9VBN4)

Metabolites:
CDP-DG(18:0/18:2(9Z,12Z)); CDP-DG(18:2(9Z,12Z)/22:1(13Z)); CL(18:0/18:2(9Z,12Z)/18:2(9Z,12Z)/22:1(13Z)); Coenzyme A; Cytidine monophosphate; Cytidine triphosphate; Dihydroxyacetone phosphate; Glycerol 3-phosphate; Hydrogen Ion; LPA(18:0/0:0); Linoleoyl-CoA; NAD; NADH; PA(18:0/18:2(9Z,12Z)); PG(18:0/18:2(9Z,12Z)); PGP(18:0/18:2(9Z,12Z)); Phosphate; Pyrophosphate; Stearoyl-CoA; Water

Reactions and transport:
1. NADH + Dihydroxyacetone phosphate + Hydrogen Ion => NAD + Glycerol 3-phosphate; catalysed by Glycerol-3-phosphate dehydrogenase [NAD(+)], cytoplasmic (Gpdh)
2. Stearoyl-CoA + Glycerol 3-phosphate => Coenzyme A + LPA(18:0/0:0); catalysed by BcDNA.GH07066 (mino)
3. Linoleoyl-CoA + LPA(18:0/0:0) => Coenzyme A + PA(18:0/18:2(9Z,12Z)); catalysed by 1-acyl-sn-glycerol-3-phosphate acyltransferase (Agpat1)
4. Transport: PA(18:0/18:2(9Z,12Z)) [Mitochondrial Outer Membrane] => PA(18:0/18:2(9Z,12Z)) [Mitochondrial Inner Membrane]
5. Cytidine triphosphate + PA(18:0/18:2(9Z,12Z)) => CDP-DG(18:0/18:2(9Z,12Z)) + Pyrophosphate; catalysed by Phosphatidate cytidylyltransferase (CdsA-RA); EC 2.7.7.41
6. CDP-DG(18:0/18:2(9Z,12Z)) + Glycerol 3-phosphate => Cytidine monophosphate + PGP(18:0/18:2(9Z,12Z)); catalysed by CDP-diacylglycerol--glycerol-3-phosphate 3-phosphatidyltransferase (PL D); EC 2.7.8.5
7. Water + PGP(18:0/18:2(9Z,12Z)) => PG(18:0/18:2(9Z,12Z)) + Phosphate; catalysed by Phosphatidylglycerophosphatase and protein-tyrosine phosphatase 1 (PTPMT1)
8. PG(18:0/18:2(9Z,12Z)) + CDP-DG(18:2(9Z,12Z)/22:1(13Z)) => Cytidine monophosphate + CL(18:0/18:2(9Z,12Z)/18:2(9Z,12Z)/22:1(13Z)); catalysed by Probable cardiolipin synthase (CMP-forming) (CLS)

Linked pathways:
Glycolysis via Dihydroxyacetone phosphate